A KEGG organism pathway
Organism: Sylvia atricapilla (blackcap) (Eukaryotes > Animals > Birds > Passeriformes)
Genes are placed on KEGG's reference pathway by orthology. The organism may not use every step.
Only part of this genome's gene assignments is listed here. (part 4 of 12)

[Reaction sequence 49]
1) 3-Phospho-D-glycerate <=> 3-Phosphonooxypyruvate. 3-Phospho-D-glycerate + NAD+ <=> 3-Phosphonooxypyruvate + NADH + H+ (R01513, EC 1.1.1.95). Catalysed by D-3-phosphoglycerate dehydrogenase / 2-oxoglutarate reductase: PHGDH (136364789).
2) 3-Phosphonooxypyruvate <=> O-Phospho-L-serine. O-Phospho-L-serine + 2-Oxoglutarate <=> 3-Phosphonooxypyruvate + L-Glutamate (R04173, EC 2.6.1.52). Catalysed by phosphoserine aminotransferase: PSAT1 (136373984).
3) O-Phospho-L-serine <=> L-Serine. O-Phospho-L-serine + H2O <=> L-Serine + Orthophosphate (R00582, EC 3.1.3.3). Catalysed by phosphoserine phosphatase: PSPH (136370050).

[Reaction sequence 50]
1) L-Glutamate <=> 4-Aminobutanoate. L-Glutamate <=> 4-Aminobutanoate + CO2 (R00261, EC 4.1.1.15). Catalysed by glutamate decarboxylase: GAD2 (136359385), GAD1 (136363518).
2) 4-Aminobutanoate <=> Succinate semialdehyde. 4-Aminobutanoate + 2-Oxoglutarate <=> Succinate semialdehyde + L-Glutamate (R01648, EC 2.6.1.19). Catalysed by 4-aminobutyrate aminotransferase / (S)-3-amino-2-methylpropionate transaminase: ABAT (136368155).
3) Succinate semialdehyde <=> Succinate. Succinate semialdehyde + NAD+ + H2O <=> Succinate + NADH + H+ (R00713, EC 1.2.1.24). Catalysed by succinate-semialdehyde dehydrogenase: ALDH5A1 (136364140).

[Reaction sequence 51]
1) Dimethylallyl diphosphate + Isopentenyl diphosphate <=> Geranyl diphosphate. Dimethylallyl diphosphate + Isopentenyl diphosphate <=> Diphosphate + Geranyl diphosphate (R01658, EC 2.5.1.1). Catalysed by farnesyl diphosphate synthase: FDPS (136372950); geranylgeranyl diphosphate synthase, type III: GGPS1 (136359246).
2) Geranyl diphosphate + Isopentenyl diphosphate <=> trans,trans-Farnesyl diphosphate. Geranyl diphosphate + Isopentenyl diphosphate <=> Diphosphate + trans,trans-Farnesyl diphosphate (R02003, EC 2.5.1.10). Catalysed by farnesyl diphosphate synthase: FDPS; geranylgeranyl diphosphate synthase, type III: GGPS1.
3) trans,trans-Farnesyl diphosphate + Isopentenyl diphosphate <=> Geranylgeranyl diphosphate. trans,trans-Farnesyl diphosphate + Isopentenyl diphosphate <=> Diphosphate + Geranylgeranyl diphosphate (R02061, EC 2.5.1.29). Catalysed by geranylgeranyl diphosphate synthase, type III: GGPS1.

[Reaction sequence 52]
1) 1D-myo-Inositol 1,3,4-trisphosphate <=> 1D-myo-Inositol 1,3,4,6-tetrakisphosphate. ATP + 1D-myo-Inositol 1,3,4-trisphosphate <=> ADP + 1D-myo-Inositol 1,3,4,6-tetrakisphosphate (R03429, EC 2.7.1.159). Catalysed by inositol-1,3,4-trisphosphate 5/6-kinase / inositol-tetrakisphosphate 1-kinase: ITPK1 (136362876).
2) 1D-myo-Inositol 1,3,4,6-tetrakisphosphate <=> 1D-myo-Inositol 1,3,4,5,6-pentakisphosphate. ATP + 1D-myo-Inositol 1,3,4,6-tetrakisphosphate <=> ADP + 1D-myo-Inositol 1,3,4,5,6-pentakisphosphate (R03478, EC 2.7.1.140). Catalysed by inositol-polyphosphate multikinase: IPMK (136364375).
3) 1D-myo-Inositol 1,3,4,5,6-pentakisphosphate <=> Phytic acid. Phytic acid + ADP <=> 1D-myo-Inositol 1,3,4,5,6-pentakisphosphate + ATP (R05202, EC 2.7.1.158). Catalysed by inositol-pentakisphosphate 2-kinase: IPPK (136366075).

[Reaction sequence 53]
1) (Gal)2 (GlcA)1 (Xyl)1 (Ser)1 <=> (Gal)2 (GalNAc)1 (GlcA)1 (Xyl)1 (Ser)1. UDP-N-acetyl-D-galactosamine + G00157 <=> UDP + G00158 (R05929, EC 2.4.1.174). Catalysed by chondroitin sulfate N-acetylgalactosaminyltransferase 1/2: CSGALNACT1 (136360493), CSGALNACT2 (136364300).
2) (Gal)2 (GalNAc)1 (GlcA)1 (Xyl)1 (Ser)1 <=> (Gal)2 (GalNAc)1 (GlcA)2 (Xyl)1 (Ser)1. UDP-D-glucuronate + G00158 <=> UDP + G00159 (R05931, EC 2.4.1.226). Catalysed by chondroitin polymerizing factor: CHPF (136363569); chondroitin polymerizing factor 2: CHPF2 (136375666); chondroitin sulfate synthase: CHSY1 (136366939), CHSY3 (136373756).
3) (Gal)2 (GalNAc)1 (GlcA)2 (Xyl)1 (Ser)1 <=> (Gal)2 (GalNAc)2 (GlcA)2 (Xyl)1 (Ser)1. UDP-N-acetyl-D-galactosamine + G00159 <=> UDP + G00160 (R05932, EC 2.4.1.175). Catalysed by chondroitin polymerizing factor: CHPF; chondroitin sulfate synthase: CHSY1, CHSY3.

[Reaction sequence 54]
1) (Gal)2 (GlcA)1 (Xyl)1 (Ser)1 <=> (Gal)2 (GlcA)1 (GlcNAc)1 (Xyl)1 (Ser)1. UDP-N-acetyl-D-glucosamine + G00157 <=> UDP + G00162 (R05930, EC 2.4.1.223). Catalysed by alpha-1,4-N-acetylglucosaminyltransferase EXTL2: EXTL2 (136365024); alpha-1,4-N-acetylglucosaminyltransferase EXTL3: EXTL3 (136358665).
2) (Gal)2 (GlcA)1 (GlcNAc)1 (Xyl)1 (Ser)1 <=> (Gal)2 (GlcA)2 (GlcNAc)1 (Xyl)1 (Ser)1. UDP-D-glucuronate + G00162 <=> UDP + G00163 (R05935, EC 2.4.1.225). Catalysed by glucuronyl/N-acetylglucosaminyl transferase EXT1: EXTL1 (136371154), EXT1 (136371196); glucuronyl/N-acetylglucosaminyl transferase EXT2: EXT2 (136362492).
3) (Gal)2 (GlcA)2 (GlcNAc)1 (Xyl)1 (Ser)1 <=> (Gal)2 (GlcA)2 (GlcNAc)2 (Xyl)1 (Ser)1. UDP-N-acetyl-D-glucosamine + G00163 <=> UDP + G00164 (R05936, EC 2.4.1.224). Catalysed by alpha-1,4-N-acetylglucosaminyltransferase EXTL3: EXTL3.

[Reaction sequence 55]
1) L-Arginine <=> Guanidinoacetate. L-Arginine + Glycine <=> L-Ornithine + Guanidinoacetate (R00565, EC 2.1.4.1). Catalysed by glycine amidinotransferase: GATM (136367027).
2) Guanidinoacetate <=> Creatine. S-Adenosyl-L-methionine + Guanidinoacetate <=> S-Adenosyl-L-homocysteine + Creatine (R01883, EC 2.1.1.2). Catalysed by guanidinoacetate N-methyltransferase: GAMT (136372048).
3) Creatine <=> Phosphocreatine. ATP + Creatine <=> ADP + Phosphocreatine (R01881, EC 2.7.3.2). Catalysed by creatine kinase: CKB (136362834), CKMT1A (136366844), 136373330, CKMT2 (136374561).
4) Phosphocreatine <=> Creatinine. Phosphocreatine <=> Creatinine + Orthophosphate (R07420). Non-enzymatic.

[Reaction sequence 56]
1) L-Glutamate <=> L-Glutamyl 5-phosphate. ATP + L-Glutamate <=> ADP + L-Glutamyl 5-phosphate (R00239, EC 2.7.2.11). Catalysed by delta-1-pyrroline-5-carboxylate synthetase: ALDH18A1 (136363923).
2) L-Glutamyl 5-phosphate <=> L-Glutamate 5-semialdehyde. L-Glutamate 5-semialdehyde + Orthophosphate + NADP+ <=> L-Glutamyl 5-phosphate + NADPH + H+ (R03313, EC 1.2.1.41). Catalysed by delta-1-pyrroline-5-carboxylate synthetase: ALDH18A1.
3) L-Glutamate 5-semialdehyde <=> (S)-1-Pyrroline-5-carboxylate. L-Glutamate 5-semialdehyde <=> (S)-1-Pyrroline-5-carboxylate + H2O (R03314). Non-enzymatic.
4) (S)-1-Pyrroline-5-carboxylate <=> L-Proline. Reaction R01251 (PYCR1, PYCR3), as in step 3 of reaction sequence 47.

[Reaction sequence 57]
1) Triacylglycerol <=> 1,2-Diacyl-sn-glycerol. Triacylglycerol + H2O <=> 1,2-Diacyl-sn-glycerol + Fatty acid (R02250, EC 3.1.1.3). Catalysed by pancreatic triacylglycerol lipase: 136364005; pancreatic lipase-related protein 3: 136364007; patatin-like phospholipase domain-containing protein 2: 136361577, PNPLA2 (136362451); hepatic triacylglycerol lipase: LIPC (136367117); endothelial lipase: LIPG (136373524).
2) 1,2-Diacyl-sn-glycerol <=> 1-Acylglycerol. 1,2-Diacyl-sn-glycerol + H2O <=> 1-Acylglycerol + Fatty acid (R02687, EC 3.1.1.3). Catalysed by pancreatic triacylglycerol lipase: 136364005; pancreatic lipase-related protein 3: 136364007; patatin-like phospholipase domain-containing protein 2: 136361577, PNPLA2; hepatic triacylglycerol lipase: LIPC; endothelial lipase: LIPG.
3) 1-Acylglycerol <=> Glycerol. 1-Acylglycerol + H2O <=> Glycerol + Fatty acid (R01351, EC 3.1.1.23). Catalysed by acylglycerol lipase: MGLL (136365945).

[Reaction sequence 58]
1) Propanoyl-CoA <=> (S)-Methylmalonyl-CoA. ATP + Propanoyl-CoA + HCO3- <=> ADP + Orthophosphate + (S)-Methylmalonyl-CoA (R01859, EC 6.4.1.3). Catalysed by propionyl-CoA carboxylase alpha subunit: PCCA (136357865); propionyl-CoA carboxylase beta subunit: PCCB (136365603).
2) (S)-Methylmalonyl-CoA <=> (R)-Methylmalonyl-CoA. (R)-Methylmalonyl-CoA <=> (S)-Methylmalonyl-CoA (R02765, EC 5.1.99.1). Catalysed by methylmalonyl-CoA/ethylmalonyl-CoA epimerase: MCEE (136367132).
3) (R)-Methylmalonyl-CoA <=> Succinyl-CoA (R00833, EC 5.4.99.2). Catalysed by methylmalonyl-CoA mutase: MMUT (136358703).

[Reaction sequence 59]
1) alpha-D-Glucose <=> alpha-D-Glucose 6-phosphate. Reaction R01786 (HK1, 136364421, HK3, HK2, GCK), as in step 1 of reaction sequence 6.
2) alpha-D-Glucose 6-phosphate <=> D-Glucose 1-phosphate. D-Glucose 1-phosphate <=> alpha-D-Glucose 6-phosphate (R00959, EC 5.4.2.2). Catalysed by phosphoglucomutase: PGM1 (136365082); phosphoglucomutase / phosphopentomutase: PGM2 (136360127).
3) D-Glucose 1-phosphate <=> UDP-glucose. UTP + D-Glucose 1-phosphate <=> Diphosphate + UDP-glucose (R00289, EC 2.7.7.9). Catalysed by UTP--glucose-1-phosphate uridylyltransferase: UGP2 (136359635).

[Reaction sequence 60]
1) Choline <=> Betaine aldehyde. Choline + Acceptor <=> Betaine aldehyde + Reduced acceptor (R01025, EC 1.1.99.1). Catalysed by choline dehydrogenase: CHDH (136365984).
2) Betaine aldehyde <=> Betaine. Betaine aldehyde + NAD+ + H2O <=> Betaine + NADH + 2 H+ (R02565, EC 1.2.1.8). Catalysed by aldehyde dehydrogenase family 7 member A1: ALDH7A1 (136374449). Alternatively: Betaine aldehyde + NADP+ + H2O <=> Betaine + NADPH + 2 H+ (R02566, EC 1.2.1.8). Catalysed by aldehyde dehydrogenase family 7 member A1: ALDH7A1.

[Reaction sequence 61]
1) Lactosylceramide <=> GM3. CMP-N-acetylneuraminate + Lactosylceramide <=> CMP + GM3 (R05937, EC 2.4.3.9). Catalysed by lactosylceramide alpha-2,3-sialyltransferase (sialyltransferase 9): ST3GAL5 (136360242).
2) GM3 <=> GD3. CMP-N-acetylneuraminate + GM3 <=> CMP + GD3 (R05940, EC 2.4.3.8). Catalysed by alpha-N-acetylneuraminate alpha-2,8-sialyltransferase (sialyltransferase 8A): ST8SIA1 (136361524).
3) GD3 <=> GT3. CMP-N-acetylneuraminate + GD3 <=> CMP + GT3 (R05947, EC 2.4.3.8). Catalysed by alpha-N-acetyl-neuraminate alpha-2,8-sialyltransferase (sialyltransferase 8E): ST8SIA5 (136373622); alpha-N-acetylneuraminate alpha-2,8-sialyltransferase (sialyltransferase 8A): ST8SIA1.

[Reaction sequence 62]
1) Choline <=> Choline phosphate. ATP + Choline <=> ADP + Choline phosphate (R01021, EC 2.7.1.32). Catalysed by choline/ethanolamine kinase: CHKB (136362002), CHKA (136362462).
2) Choline phosphate <=> CDP-choline. CTP + Choline phosphate <=> Diphosphate + CDP-choline (R01890, EC 2.7.7.15). Catalysed by choline-phosphate cytidylyltransferase: PCYT1B (136358126), PCYT1A (136365468).
3) CDP-choline <=> Phosphatidylcholine. CDP-choline + 1,2-Diacyl-sn-glycerol <=> CMP + Phosphatidylcholine (R01321, EC 2.7.8.2). Catalysed by diacylglycerol cholinephosphotransferase: CHPT1 (136361779); choline/ethanolamine phosphotransferase: CEPT1 (136371710).

[Reaction sequence 63]
1) Phosphatidylethanolamine <=> Phosphatidyl-N-methylethanolamine. S-Adenosyl-L-methionine + Phosphatidylethanolamine <=> S-Adenosyl-L-homocysteine + Phosphatidyl-N-methylethanolamine (R02056, EC 2.1.1.17). Catalysed by phosphatidylethanolamine/phosphatidyl-N-methylethanolamine N-methyltransferase: PEMT (136367950).
2) Phosphatidyl-N-methylethanolamine <=> Phosphatidyl-N-dimethylethanolamine. S-Adenosyl-L-methionine + Phosphatidyl-N-methylethanolamine <=> S-Adenosyl-L-homocysteine + Phosphatidyl-N-dimethylethanolamine (R03424, EC 2.1.1.71). Catalysed by phosphatidylethanolamine/phosphatidyl-N-methylethanolamine N-methyltransferase: PEMT.
3) Phosphatidyl-N-dimethylethanolamine <=> Phosphatidylcholine. S-Adenosyl-L-methionine + Phosphatidyl-N-dimethylethanolamine <=> S-Adenosyl-L-homocysteine + Phosphatidylcholine (R01320, EC 2.1.1.71). Catalysed by phosphatidylethanolamine/phosphatidyl-N-methylethanolamine N-methyltransferase: PEMT.

[Reaction sequence 64]
1) Ethanolamine <=> Ethanolamine phosphate. ATP + Ethanolamine <=> ADP + Ethanolamine phosphate (R01468, EC 2.7.1.82). Catalysed by ethanolamine kinase: ETNK1 (136361511), ETNK2 (136371655); choline/ethanolamine kinase: CHKB, CHKA.
2) Ethanolamine phosphate <=> CDP-ethanolamine. CTP + Ethanolamine phosphate <=> Diphosphate + CDP-ethanolamine (R02038, EC 2.7.7.14). Catalysed by ethanolamine-phosphate cytidylyltransferase: PCYT2 (136369385).
3) CDP-ethanolamine <=> Phosphatidylethanolamine. CDP-ethanolamine + 1,2-Diacyl-sn-glycerol <=> CMP + Phosphatidylethanolamine (R02057, EC 2.7.8.1). Catalysed by ethanolaminephosphotransferase: SELENOI (136358659), 136368494; choline/ethanolamine phosphotransferase: CEPT1.

[Reaction sequence 65 (genes listed for only part of it)]
1) D-Glucose 1-phosphate <=> UDP-glucose. Reaction R00289 (UGP2), as in step 3 of reaction sequence 59.
2) UDP-glucose <=> Amylose. UDP-glucose + Amylose <=> UDP + Amylose (R00292, EC 2.4.1.11). Catalysed by glycogen synthase: GYS2 (136361603); glycogenin: GYG2 (136357890), GYG1 (136365282).
3) From the substrate of step 1: D-Glucose 1-phosphate <=> ADP-glucose. Reaction R00948.
4) ADP-glucose <=> Amylose. Reaction R02421.
5) Amylose <=> Starch (R02110, EC 2.4.1.18). Catalysed by 1,4-alpha-glucan branching enzyme: GBE1 (136373445).

[Reaction sequence 66]
1) Octanoyl-[acp] <=> [Glycine cleavage system H]-N6-octanoyl-L-lysine. Octanoyl-[acp] + Glycine cleavage system H <=> [Glycine cleavage system H]-N6-octanoyl-L-lysine + Acyl-carrier protein (R12428, EC 2.3.1.181). Catalysed by lipoyl(octanoyl) transferase 2: LIPT2 (136375319).
2) [Glycine cleavage system H]-N6-octanoyl-L-lysine <=> Dihydrolipoylprotein. [Glycine cleavage system H]-N6-octanoyl-L-lysine + [Fe-S] cluster scaffold protein carrying a [4Fe-4S]2+ cluster + 2 S-Adenosyl-L-methionine + 2 Reduced [2Fe-2S] ferredoxin + 8 H+ <=> Dihydrolipoylprotein + [Fe-S] cluster scaffold protein + 2 Hydrogen sulfide + 4 Fe2+ + 2 L-Methionine + 2 5'-Deoxyadenosine + 2 Oxidized [2Fe-2S] ferredoxin (R12424, EC 2.8.1.8). Catalysed by lipoyl synthase: LIAS (136360128).
3) Dihydrolipoylprotein <=> Enzyme N6-(dihydrolipoyl)lysine. Dihydrolipoylprotein + Lipoyl-carrier protein E2 <=> Glycine cleavage system H + Enzyme N6-(dihydrolipoyl)lysine (R12432, EC 2.3.1.204). Catalysed by lipoyltransferase 1: LIPT1 (136357937).

[Reaction sequence 67]
1) Betaine <=> N,N-Dimethylglycine. Betaine + L-Homocysteine <=> N,N-Dimethylglycine + L-Methionine (R02821, EC 2.1.1.5). Catalysed by betaine-homocysteine S-methyltransferase: 136374647.
2) N,N-Dimethylglycine <=> Sarcosine. N,N-Dimethylglycine + Tetrahydrofolate + Electron-transferring flavoprotein <=> Sarcosine + 5,10-Methylenetetrahydrofolate + Reduced electron-transferring flavoprotein (R01565, EC 1.5.8.4). Catalysed by dimethylglycine dehydrogenase: DMGDH (136373583).
3) Sarcosine <=> Glycine. Sarcosine + Tetrahydrofolate + Electron-transferring flavoprotein <=> Glycine + 5,10-Methylenetetrahydrofolate + Reduced electron-transferring flavoprotein (R00611, EC 1.5.8.3). Catalysed by sarcosine dehydrogenase: SARDH (136369787).

[Reaction sequence 68]
1) D-Mannose <=> D-Mannose 6-phosphate. ATP + D-Mannose <=> ADP + D-Mannose 6-phosphate (R01326, EC 2.7.1.1). Catalysed by hexokinase: HK1, 136364421, HK3, HK2.
2) D-Mannose 6-phosphate <=> D-Mannose 1-phosphate (R01818, EC 5.4.2.8). Catalysed by phosphomannomutase: PMM1 (136361696), PMM2 (136368157).
3) D-Mannose 1-phosphate <=> GDP-mannose. GTP + D-Mannose 1-phosphate <=> Diphosphate + GDP-mannose (R00885, EC 2.7.7.13). Catalysed by mannose-1-phosphate guanylyltransferase: GMPPA (136363570), GMPPB (136366128).

[Reaction sequence 69]
1) L-Arginine <=> L-Ornithine. L-Arginine + H2O <=> L-Ornithine + Urea (R00551, EC 3.5.3.1). Catalysed by arginase: ARG2 (136362652).
2) L-Ornithine <=> Putrescine. L-Ornithine <=> Putrescine + CO2 (R00670, EC 4.1.1.17). Catalysed by ornithine decarboxylase: ODC1 (136358785).

[Reaction sequence 70]
1) N-Acylsphingosine <=> Glucosylceramide. UDP-glucose + N-Acylsphingosine <=> UDP + Glucosylceramide (R01497, EC 2.4.1.80). Catalysed by ceramide glucosyltransferase: UGCG (136373489).
2) Glucosylceramide <=> Lactosylceramide. Glucosylceramide + UDP-alpha-D-galactose <=> Lactosylceramide + UDP (R03354, EC 2.4.1.274). Catalysed by beta-1,4-galactosyltransferase 6: B4GALT6 (136368244); beta-1,4-galactosyltransferase 5: B4GALT5 (136368656).

[Reaction sequence 71]
1) L-Glutamate <=> gamma-L-Glutamyl-L-cysteine. ATP + L-Glutamate + L-Cysteine <=> ADP + Orthophosphate + gamma-L-Glutamyl-L-cysteine (R00894, EC 6.3.2.2). Catalysed by glutamate---cysteine ligase catalytic subunit: GCLC (136358855); glutamate---cysteine ligase regulatory subunit: GCLM (136364988).
2) gamma-L-Glutamyl-L-cysteine <=> Glutathione. ATP + gamma-L-Glutamyl-L-cysteine + Glycine <=> ADP + Orthophosphate + Glutathione (R00497, EC 6.3.2.3). Catalysed by glutathione synthase: GSS (136368387).

[Reaction sequence 72]
1) 7-Dehydrocholesterol <=> Vitamin D3. 7-Dehydrocholesterol + hn <=> Vitamin D3 (R03311). Non-enzymatic.
2) Vitamin D3 <=> Calcidiol. Calcidiol + [Oxidized NADPH---hemoprotein reductase] + H2O <=> Vitamin D3 + [Reduced NADPH---hemoprotein reductase] + Oxygen (R03611, EC 1.14.14.24). Catalysed by vitamin D 25-hydroxylase: CYP2R1 (136362364).
3) Calcidiol <=> Calcitriol. Calcidiol + 2 Reduced adrenal ferredoxin + 2 H+ + Oxygen <=> Calcitriol + Oxidized adrenal ferredoxin + H2O (R03610, EC 1.14.15.18). Catalysed by calcidiol 1-monooxygenase (25-hydroxyvitamin D3 1alpha-hydroxylase): CYP27B1 (136372739).

[Reaction sequence 73]
1) Sphingosine <=> Sphingosine 1-phosphate. Sphingosine + ATP <=> Sphingosine 1-phosphate + ADP (R01926, EC 2.7.1.91). Catalysed by sphingosine kinase: SPHK1 (136369295).
2) Sphingosine 1-phosphate <=> Ethanolamine phosphate. Sphingosine 1-phosphate <=> Ethanolamine phosphate + Hexadecenal (R06516, EC 4.1.2.27). Catalysed by sphinganine-1-phosphate aldolase: SGPL1 (136364433).

[Reaction sequence 74]
1) Lactosylceramide <=> Globotriaosylceramide. UDP-D-galactose + Lactosylceramide <=> UDP + Globotriaosylceramide (R05960, EC 2.4.1.228). Catalysed by lactosylceramide 4-alpha-galactosyltransferase: 136360924, 136361605.
2) Globotriaosylceramide <=> Globoside. UDP-N-acetyl-D-galactosamine + Globotriaosylceramide <=> UDP + Globoside (R05962, EC 2.4.1.79). Catalysed by galactosylgalactosylglucosylceramide beta-D-acetylgalactosaminyltransferase: B3GALNT1 (136365330).

[Reaction sequence 75]
1) Lactosylceramide <=> Lc3Cer. UDP-N-acetyl-D-glucosamine + Lactosylceramide <=> UDP + Lc3Cer (R05971, EC 2.4.1.206). Catalysed by beta-1,3-N-acetylglucosaminyltransferase 5: B3GNT5 (136365396).
2) Lc3Cer <=> Lc4Cer. UDP-D-galactose + Lc3Cer <=> UDP + Lc4Cer (R06006, EC 2.4.1.86). Catalysed by beta-1,3-galactosyltransferase 5: B3GALT5 (136358210); beta-1,3-galactosyltransferase 1: B3GALT1 (136363538); beta-1,3-galactosyltransferase 2: B3GALT2 (136364661), 136375052.

[Reaction sequence 76]
1) Starch <=> D-Glucose 1-phosphate. Starch + Orthophosphate <=> Amylose + D-Glucose 1-phosphate (R02111, EC 2.4.1.1). Catalysed by glycogen phosphorylase: PYGB (136359791), PYGL (136362723); glycogen debranching enzyme: AGL (136365014).
2) D-Glucose 1-phosphate <=> D-Glucose 6-phosphate (R08639, EC 5.4.2.2). Catalysed by phosphoglucomutase: PGM1.

[Reaction sequence 77]
1) GDP-mannose <=> GDP-4-dehydro-6-deoxy-D-mannose. GDP-mannose <=> GDP-4-dehydro-6-deoxy-D-mannose + H2O (R00888, EC 4.2.1.47). Catalysed by GDPmannose 4,6-dehydratase: GMDS (136365352).
2) GDP-4-dehydro-6-deoxy-D-mannose <=> GDP-L-fucose. GDP-L-fucose + NADP+ <=> GDP-4-dehydro-6-deoxy-D-mannose + NADPH + H+ (R05692, EC 1.1.1.271). Catalysed by GDP-L-fucose synthase: GFUS (136372500).

[Reaction sequence 78 (genes listed for only part of it)]
1) Cholesterol <=> 7alpha-Hydroxycholesterol. Cholesterol + Oxygen + [Reduced NADPH---hemoprotein reductase] <=> 7alpha-Hydroxycholesterol + [Oxidized NADPH---hemoprotein reductase] + H2O (R01463, EC 1.14.14.23). Catalysed by cholesterol 7alpha-monooxygenase: CYP7A1 (136368950).
2) 7alpha-Hydroxycholesterol <=> 7alpha-Hydroxycholest-4-en-3-one. 7alpha-Hydroxycholesterol + NAD+ <=> 7alpha-Hydroxycholest-4-en-3-one + NADH + H+ (R04263, EC 1.1.1.181). Catalysed by cholest-5-ene-3beta,7alpha-diol 3beta-dehydrogenase: HSD3B7 (136370290).
3) 7alpha-Hydroxycholest-4-en-3-one <=> 4-Cholesten-7alpha,12alpha-diol-3-one. 7alpha-Hydroxycholest-4-en-3-one + [Reduced NADPH---hemoprotein reductase] + Oxygen <=> 4-Cholesten-7alpha,12alpha-diol-3-one + [Oxidized NADPH---hemoprotein reductase] + H2O (R04826, EC 1.14.14.139). Catalysed by sterol 12-alpha-hydroxylase: CYP8B1 (136358021).
4) 4-Cholesten-7alpha,12alpha-diol-3-one <=> 7alpha,12alpha-Dihydroxy-5beta-cholestan-3-one. 7alpha,12alpha-Dihydroxy-5beta-cholestan-3-one + NADP+ <=> 4-Cholesten-7alpha,12alpha-diol-3-one + NADPH + H+ (R04823, EC 1.3.1.3). Catalysed by 3-oxo-5-beta-steroid 4-dehydrogenase: AKR1D1 (136361642).
5) 7alpha,12alpha-Dihydroxy-5beta-cholestan-3-one <=> 3alpha,7alpha,12alpha-Trihydroxy-5beta-cholestane. Reaction R04824 or R04825.
6) 3alpha,7alpha,12alpha-Trihydroxy-5beta-cholestane <=> 3alpha,7alpha,12alpha,26-Tetrahydroxy-5beta-cholestane. 3alpha,7alpha,12alpha-Trihydroxy-5beta-cholestane + Oxygen + 2 H+ + 2 Reduced adrenal ferredoxin <=> 3alpha,7alpha,12alpha,26-Tetrahydroxy-5beta-cholestane + H2O + 2 Oxidized adrenal ferredoxin (R04807, EC 1.14.15.15). Catalysed by cholestanetriol 26-monooxygenase: CYP27A1 (136363597).
7) 3alpha,7alpha,12alpha,26-Tetrahydroxy-5beta-cholestane <=> 3alpha,7alpha,12alpha-Trihydroxy-5beta-cholestan-26-al (R08759, EC 1.14.15.15). Catalysed by cholestanetriol 26-monooxygenase: CYP27A1.
8) 3alpha,7alpha,12alpha-Trihydroxy-5beta-cholestan-26-al <=> 3alpha,7alpha,12alpha-Trihydroxy-5beta-cholestanoate. 3alpha,7alpha,12alpha-Trihydroxy-5beta-cholestan-26-al + Oxygen + 2 H+ + 2 Reduced adrenal ferredoxin <=> 3alpha,7alpha,12alpha-Trihydroxy-5beta-cholestanoate + H2O + 2 Oxidized adrenal ferredoxin (R08761, EC 1.14.15.15). Catalysed by cholestanetriol 26-monooxygenase: CYP27A1.
9) 3alpha,7alpha,12alpha-Trihydroxy-5beta-cholestanoate <=> (25R)-3alpha,7alpha,12alpha-Trihydroxy-5beta-cholestan-26-oyl-CoA. Reaction R08733.
10) (25R)-3alpha,7alpha,12alpha-Trihydroxy-5beta-cholestan-26-oyl-CoA <=> (25S)-3alpha,7alpha,12alpha-Trihydroxy-5beta-cholestan-26-oyl-CoA (R08734, EC 5.1.99.4). Catalysed by alpha-methylacyl-CoA racemase: AMACR (136373661).
11) (25S)-3alpha,7alpha,12alpha-Trihydroxy-5beta-cholestan-26-oyl-CoA <=> (24E)-3alpha,7alpha,12alpha-Trihydroxy-5beta-cholest-24-enoyl-CoA. Reaction R08735 (ACOX2), as in step 1 of reaction sequence 17.
12) (24E)-3alpha,7alpha,12alpha-Trihydroxy-5beta-cholest-24-enoyl-CoA <=> (24R,25R)-3alpha,7alpha,12alpha,24-Tetrahydroxy-5beta-cholestanoyl-CoA. Reaction R04813 (HSD17B4), as in step 2 of reaction sequence 17.
13) (24R,25R)-3alpha,7alpha,12alpha,24-Tetrahydroxy-5beta-cholestanoyl-CoA <=> 3alpha,7alpha,12alpha-Trihydroxy-5beta-24-oxocholestanoyl-CoA. Reaction R04812 (HSD17B4), as in step 3 of reaction sequence 17.
14) 3alpha,7alpha,12alpha-Trihydroxy-5beta-24-oxocholestanoyl-CoA <=> Choloyl-CoA. Reaction R03719 (SCP2), as in step 4 of reaction sequence 17.
15) Choloyl-CoA <=> Cholic acid. Choloyl-CoA + H2O <=> Cholic acid + CoA (R07296, EC 3.1.2.27). Catalysed by bile acid-CoA:amino acid N-acyltransferase: 136362116; acyl-CoA thioesterase 8: ACOT8 (136368464).
16) From the product of step 2: 7alpha-Hydroxycholest-4-en-3-one <=> 7alpha-Hydroxy-5beta-cholestan-3-one. 7alpha-Hydroxy-5beta-cholestan-3-one + NADP+ <=> 7alpha-Hydroxycholest-4-en-3-one + NADPH + H+ (R04817, EC 1.3.1.3). Catalysed by 3-oxo-5-beta-steroid 4-dehydrogenase: AKR1D1.
17) 7alpha-Hydroxy-5beta-cholestan-3-one <=> 3alpha,7alpha-Dihydroxy-5beta-cholestane. Reaction R04818 or R04819.
18) 3alpha,7alpha-Dihydroxy-5beta-cholestane <=> 3alpha,7alpha,26-Trihydroxy-5beta-cholestane. 3alpha,7alpha-Dihydroxy-5beta-cholestane + Oxygen + 2 H+ + 2 Reduced adrenal ferredoxin <=> 3alpha,7alpha,26-Trihydroxy-5beta-cholestane + H2O + 2 Oxidized adrenal ferredoxin (R04806, EC 1.14.15.15). Catalysed by cholestanetriol 26-monooxygenase: CYP27A1.
19) 3alpha,7alpha,26-Trihydroxy-5beta-cholestane <=> 3alpha,7alpha-Dihydroxy-5beta-cholestan-26-al (R08758, EC 1.14.15.15). Catalysed by cholestanetriol 26-monooxygenase: CYP27A1.
20) 3alpha,7alpha-Dihydroxy-5beta-cholestan-26-al <=> 3alpha,7alpha-Dihydroxy-5beta-cholestanate. 3alpha,7alpha-Dihydroxy-5beta-cholestan-26-al + Oxygen + 2 H+ + 2 Reduced adrenal ferredoxin <=> 3alpha,7alpha-Dihydroxy-5beta-cholestanate + H2O + 2 Oxidized adrenal ferredoxin (R08760, EC 1.14.15.15). Catalysed by cholestanetriol 26-monooxygenase: CYP27A1.
21) 3alpha,7alpha-Dihydroxy-5beta-cholestanate <=> (25R)-3alpha,7alpha-Dihydroxy-5beta-cholestanoyl-CoA. Reaction R08738.
22) (25R)-3alpha,7alpha-Dihydroxy-5beta-cholestanoyl-CoA <=> (25S)-3alpha,7alpha-Dihydroxy-5beta-cholestanoyl-CoA (R08739, EC 5.1.99.4). Catalysed by alpha-methylacyl-CoA racemase: AMACR.
23) (25S)-3alpha,7alpha-Dihydroxy-5beta-cholestanoyl-CoA <=> (24E)-3alpha,7alpha-Dihydroxy-5beta-cholest-24-enoyl-CoA. Reaction R08740 (ACOX2), as in step 5 of reaction sequence 17.
24) (24E)-3alpha,7alpha-Dihydroxy-5beta-cholest-24-enoyl-CoA <=> (24R,25R)-3alpha,7alpha,24-Trihydroxy-5beta-cholestanoyl-CoA. Reaction R04809 (HSD17B4), as in step 6 of reaction sequence 17.
25) (24R,25R)-3alpha,7alpha,24-Trihydroxy-5beta-cholestanoyl-CoA <=> 3alpha,7alpha-Dihydroxy-5beta-24-oxocholestanoyl-CoA. Reaction R04810 (HSD17B4), as in step 7 of reaction sequence 17.
26) 3alpha,7alpha-Dihydroxy-5beta-24-oxocholestanoyl-CoA <=> Chenodeoxycholoyl-CoA. Reaction R04811 (SCP2), as in step 8 of reaction sequence 17.
27) Chenodeoxycholoyl-CoA <=> Chenodeoxycholate. Chenodeoxycholate + CoA <=> Chenodeoxycholoyl-CoA + H2O (R03974, EC 3.1.2.27). Catalysed by bile acid-CoA:amino acid N-acyltransferase: 136362116; acyl-CoA thioesterase 8: ACOT8.

[Reaction sequence 79 (genes listed for only part of it)]
1) trans,trans-Farnesyl diphosphate <=> Presqualene diphosphate. 2 trans,trans-Farnesyl diphosphate <=> Diphosphate + Presqualene diphosphate (R00702, EC 2.5.1.21). Catalysed by farnesyl-diphosphate farnesyltransferase: FDFT1 (136358685).
2) Presqualene diphosphate <=> Squalene. Presqualene diphosphate + NADPH + H+ <=> Diphosphate + Squalene + NADP+ (R02872, EC 2.5.1.21). Catalysed by farnesyl-diphosphate farnesyltransferase: FDFT1.
3) Squalene <=> (S)-2,3-Epoxysqualene. Squalene + Oxygen + [Reduced NADPH---hemoprotein reductase] <=> (S)-2,3-Epoxysqualene + [Oxidized NADPH---hemoprotein reductase] + H2O (R02874, EC 1.14.14.17). Catalysed by squalene monooxygenase: SQLE (136371695).
4) (S)-2,3-Epoxysqualene <=> Lanosterol (R03199, EC 5.4.99.7). Catalysed by lanosterol synthase: LSS (136363330).
5) Lanosterol <=> 4,4-Dimethyl-5alpha-cholesta-8,14,24-trien-3beta-ol. Lanosterol + 3 [Reduced NADPH---hemoprotein reductase] + 3 Oxygen <=> 4,4-Dimethyl-5alpha-cholesta-8,14,24-trien-3beta-ol + Formate + 3 [Oxidized NADPH---hemoprotein reductase] + 4 H2O (R05640, EC 1.14.14.154). Catalysed by sterol 14alpha-demethylase: CYP51A1 (136360166).
6) 4,4-Dimethyl-5alpha-cholesta-8,14,24-trien-3beta-ol <=> 14-Demethyllanosterol. 14-Demethyllanosterol + NADP+ <=> 4,4-Dimethyl-5alpha-cholesta-8,14,24-trien-3beta-ol + NADPH + H+ (R05639, EC 1.3.1.70). Catalysed by Delta14-sterol reductase: TM7SF2 (136374815); Delta14-sterol reductase (lamin-B receptor): LBR (136359554).
7) 14-Demethyllanosterol <=> 4alpha-Methylzymosterol-4-carboxylate. 14-Demethyllanosterol + 6 Ferrocytochrome b5 + 3 Oxygen + 6 H+ <=> 4alpha-Methylzymosterol-4-carboxylate + 6 Ferricytochrome b5 + 4 H2O (R07509, EC 1.14.18.9). Catalysed by methylsterol monooxygenase: MSMO1 (136360409).
8) 4alpha-Methylzymosterol-4-carboxylate <=> 3-Keto-4-methylzymosterol. 4alpha-Methylzymosterol-4-carboxylate + NADP+ <=> 3-Keto-4-methylzymosterol + NADPH + H+ + CO2 (R07494, EC 1.1.1.170). Catalysed by sterol-4alpha-carboxylate 3-dehydrogenase (decarboxylating): NSDHL (136370462).
9) 3-Keto-4-methylzymosterol <=> 4alpha-Methylzymosterol. 3-Keto-4-methylzymosterol + NADPH + H+ <=> 4alpha-Methylzymosterol + NADP+ (R07495, EC 1.1.1.270). Catalysed by 17beta-estradiol 17-dehydrogenase / 3beta-hydroxysteroid 3-dehydrogenase: HSD17B7 (136364803).
10) 4alpha-Methylzymosterol <=> 4alpha-Carboxy-5alpha-cholesta-8,24-dien-3beta-ol. 4alpha-Methylzymosterol + 6 Ferrocytochrome b5 + 3 Oxygen + 6 H+ <=> 4alpha-Carboxy-5alpha-cholesta-8,24-dien-3beta-ol + 6 Ferricytochrome b5 + 4 H2O (R12403, EC 1.14.18.9). Catalysed by methylsterol monooxygenase: MSMO1.
11) 4alpha-Carboxy-5alpha-cholesta-8,24-dien-3beta-ol <=> Zymosterone. 4alpha-Carboxy-5alpha-cholesta-8,24-dien-3beta-ol + NADP+ <=> Zymosterone + NADPH + H+ + CO2 (R12404, EC 1.1.1.170). Catalysed by sterol-4alpha-carboxylate 3-dehydrogenase (decarboxylating): NSDHL.
12) Zymosterone <=> Zymosterol. Zymosterone + NADPH + H+ <=> Zymosterol + NADP+ (R12405, EC 1.1.1.270). Catalysed by 17beta-estradiol 17-dehydrogenase / 3beta-hydroxysteroid 3-dehydrogenase: HSD17B7.
13) Zymosterol <=> 5alpha-Cholest-8-en-3beta-ol. Zymosterol + NADPH + H+ <=> 5alpha-Cholest-8-en-3beta-ol + NADP+ (R07498, EC 1.3.1.72). Catalysed by Delta24-sterol reductase: DHCR24 (136365112).
14) 5alpha-Cholest-8-en-3beta-ol <=> Lathosterol. Reaction R03353.
15) Lathosterol <=> 7-Dehydrocholesterol. Lathosterol + 2 Ferrocytochrome b5 + Oxygen + 2 H+ <=> 7-Dehydrocholesterol + 2 Ferricytochrome b5 + 2 H2O (R07215, EC 1.14.19.20). Catalysed by Delta7-sterol 5-desaturase: SC5D (136370916).
16) 7-Dehydrocholesterol <=> Cholesterol. Cholesterol + NAD+ <=> 7-Dehydrocholesterol + NADH + H+ (R01451, EC 1.3.1.21). Catalysed by 7-dehydrocholesterol reductase: DHCR7 (136362198). Alternatively: Cholesterol + NADP+ <=> 7-Dehydrocholesterol + NADPH + H+ (R01456, EC 1.3.1.21). Catalysed by 7-dehydrocholesterol reductase: DHCR7.

[Reaction sequence 80]
1) Acetyl-CoA + Oxaloacetate <=> Citrate. Reaction R00351 (CS), as in step 1 of reaction sequence 12.
2) Citrate <=> Isocitrate. Reaction R01325 (ACO2, ACO1), as in step 2 of reaction sequence 12. Then: Reaction R01900 (ACO2, ACO1), as in step 2 of reaction sequence 12. Alternatively: Reaction R01324 (ACO2, ACO1), as in step 2 of reaction sequence 12.
3) Isocitrate <=> 2-Oxoglutarate. Reaction R01899 (IDH1, IDH2), as in step 3 of reaction sequence 12. Then: Reaction R00268 (IDH1, IDH2), as in step 3 of reaction sequence 12. Alternatively: Reaction R00267 (IDH1, IDH2), as in step 3 of reaction sequence 12. Alternatively: Reaction R00709 (IDH3B, IDH3A), as in step 3 of reaction sequence 12.

Name of this pathway: Metabolic pathways - Sylvia atricapilla (blackcap)
KEGG pathway sati01100
